One subsystem of Path2Models BMID000000142381, a genome-scale metabolic model of Rhizobium tropici CIAT 899: 2 reactions and 8 genes.
The model assigns no subsystems; reactions are grouped by the KEGG pathway of their KEGG reaction, so a group may be only a fragment of its pathway. Arrows are two-way because the pipeline did not curate directions.

reaction | equation | compartment | EC | gene rule | PMID
L-tyrosine:2-oxoglutarate aminotransferase | 2-oxoglutarate + L-tyrosine zwitterion <=> 3-(4-hydroxyphenyl)pyruvate + L-glutamate | intracellular | 2.6.1.1, 2.6.1.5, 2.6.1.57, 2.6.1.9 | RTCIAT899_CH12570 or RTCIAT899_PC04445 or RTCIAT899_CH04905 or RTCIAT899_CH05665 or RTCIAT899_CH16435 or RTCIAT899_PB00575 or RTCIAT899_PC02365 | -
Prephenate:NAD+ oxidoreductase(decarboxylating) | prephenate + NAD(+) <=> NADH(2-) + CO(2) + 3-(4-hydroxyphenyl)pyruvate | intracellular | 1.3.1.12, 1.3.1.43, 1.3.1.52 | RTCIAT899_CH16430 | -

Genes: RTCIAT899_CH12570, RTCIAT899_PC04445, RTCIAT899_CH04905, RTCIAT899_CH05665, RTCIAT899_CH16435, RTCIAT899_PB00575, RTCIAT899_PC02365, RTCIAT899_CH16430

Subsystem: Novobiocin biosynthesis